Glycerophospholipid metabolism - Clostridium sp. OS1-26
KEGG pathway cloo00564
Organism: Clostridium sp. OS1-26 (Prokaryotes > Bacteria > Clostridia > Clostridium)
Projected from a reference pathway through KEGG orthologs, so not all of it need apply to this organism.
Only part of this genome's gene assignments is listed here.
Class: Metabolism > Lipid metabolism

Reactions
CDP-diacylglycerol => Phosphatidylserine. CDP-diacylglycerol + L-Serine <=> CMP + Phosphatidylserine (R01800, EC 2.7.8.8). Catalysed by CDP-diacylglycerol---serine O-phosphatidyltransferase: pssA (RCG18_08500), pssA (RCG18_15245).
sn-Glycerol 3-phosphate <=> Glycerone phosphate. sn-Glycerol 3-phosphate + NAD+ <=> Glycerone phosphate + NADH + H+ (R00842, EC 1.1.1.94). Catalysed by glycerol-3-phosphate dehydrogenase (NAD(P)+): RCG18_28630.
sn-Glycerol 3-phosphate <=> Glycerone phosphate. sn-Glycerol 3-phosphate + NADP+ <=> Glycerone phosphate + NADPH + H+ (R00844, EC 1.1.1.94). Catalysed by glycerol-3-phosphate dehydrogenase (NAD(P)+): RCG18_28630.
sn-Glycerol 3-phosphate => 1-Acyl-sn-glycerol 3-phosphate. Acyl phosphate + sn-Glycerol 3-phosphate <=> 1-Acyl-sn-glycerol 3-phosphate + Orthophosphate (R12241, EC 2.3.1.275). Catalysed by acyl phosphate:glycerol-3-phosphate acyltransferase: plsY (RCG18_16790).
Ethanolamine <=> Acetaldehyde. Ethanolamine <=> Acetaldehyde + Ammonia (R00749, EC 4.3.1.7). Catalysed by ethanolamine ammonia-lyase large subunit: RCG18_13770; ethanolamine ammonia-lyase small subunit: eutC (RCG18_13775); ethanolamine utilization protein EutA: eutA (RCG18_13765).
CDP-diacylglycerol + Phosphatidylglycerol => Cardiolipin. Phosphatidylglycerol + CDP-diacylglycerol <=> Cardiolipin + CMP (R02030, EC 2.7.8.41). Catalysed by cardiolipin synthase (CMP-forming): pgsA (RCG18_07000).
Phosphatidylglycerol => Cardiolipin. 2 Phosphatidylglycerol <=> Cardiolipin + Glycerol (R07390, EC 2.7.8.-). Catalysed by cardiolipin synthase A/B: cls (RCG18_11520).

Modules complete in this genome
Phosphatidylethanolamine (PE) biosynthesis, PA => PS => PE (M00093)
